Aminosugar metabolism in Streptococcus mutans ATCC 25175
Subsystem of AGORA 1.03 Streptococcus mutans ATCC 25175, a genome-scale metabolic model of Streptococcus mutans ATCC 25175. It holds 11 reactions and 10 genes.

1. N-Acetylglucosamine Kinase (ACGAMK), EC 2.7.1.59
   N-acetyl-D-glucosamine + ATP -> N-acetyl-D-glucosamine 6-phosphate(2-) + ADP + H+  (cytosol)

2. Phosphoacetylglucosamine Mutase (ACGAMPM), EC 5.4.2.3
   N-acetyl-D-glucosamine 6-phosphate(2-) <-> N-Acetyl-D-glucosamine 1-phosphate  (cytosol)
   Genes: g.31498.CDS.1723

3. UDP-N-Acetylglucosamine Diphosphorylase (UAGDP), EC 2.7.7.23
   N-Acetyl-D-glucosamine 1-phosphate + H+ + UTP -> Diphosphate + UDP-N-acetyl-alpha-D-glucosamine(2-)  (cytosol)
   Genes: 1257041.3.peg.1452

4. UDP-N-acetylglucosamine 2-epimerase (UAG2E), EC 5.1.3.14
   UDP-N-acetyl-alpha-D-glucosamine(2-) <-> UDP-N-acetyl-D-mannosamine  (cytosol)
   Genes: g.31498.CDS.1041

5. beta-1,4-N-acetylmannosaminyltransferase (UACMAMAT)
   UDP-N-acetyl-D-mannosamine + Undecaprenyl diphospho N-acetyl-glucosamine <-> N-Acetyl-beta-D-mannosaminyl-1,4-N-acetyl-D- glucosaminyldiphosphoundecaprenol + H+ + UDP  (cytosol)
   Genes: unknown gene

6. UDP-N-acetyl-D-glucosamine 2-epimerase (Hydrolysis) (UAG2EMA), EC 3.2.1.183, 5.1.3.14, 5.1.3.7
   H2O + UDP-N-acetyl-alpha-D-glucosamine(2-) <-> N-acetyl-D-mannosamine + H+ + UDP  (cytosol)
   Genes: g.31498.CDS.1041

7. UDP-N-Acetylglucosamine 4-Epimerase (UAG4E), EC 5.1.3.2, 5.1.3.7
   UDP-N-acetyl-alpha-D-glucosamine(2-) <-> UDP-N-acetyl-D-galactosamine(2-)  (cytosol)
   Genes: g.31498.CDS.412 or g.31498.CDS.1738

8. UDP-N-acetylglucosamine 1-carboxyvinyltransferase (EC 2.5.1.7) (UAGCVT_r)
   Phosphoenolpyruvate + UDP-N-acetyl-alpha-D-glucosamine(2-) <-> phosphate + UDP-N-acetyl-3-O-(1-carboxyvinyl)-D-glucosamine  (cytosol)
   Genes: g.31498.CDS.1291 or g.31498.CDS.1527

9. N-Acetylglucosamine-6-Phosphate Deacetylase (AGDC), EC 3.5.1.25
   N-acetyl-D-glucosamine 6-phosphate(2-) + H2O -> acetate + D-Glucosamine 6-phosphate  (cytosol)
   Genes: g.31498.CDS.296

10. Glucosamine-6-Phosphate Deaminase (G6PDA), EC 3.5.99.6
   D-Glucosamine 6-phosphate + H2O -> D-Fructose 6-phosphate + Ammonium  (cytosol)
   Genes: g.31498.CDS.179

11. Glutamine-Fructose-6-Phosphate Transaminase (GF6PTA), EC 2.6.1.16
   D-Fructose 6-phosphate + L-glutamine -> D-Glucosamine 6-phosphate + L-glutamate(1-)  (cytosol)
   Genes: 1257041.3.peg.1061